A KEGG organism pathway
Organism: Thermus thermophilus JL-18 (Prokaryotes > Bacteria > Deinococcota > Thermus)
Genes are placed on KEGG's reference pathway by orthology. The organism may not use every step.

Reaction sequence 1
Step 1: Chorismate => 3-[(1-Carboxyvinyl)oxy]benzoate. Chorismate <=> 3-[(1-Carboxyvinyl)oxy]benzoate + H2O (R10666, EC 4.2.1.151). Catalysed by chorismate dehydratase: TtJL18_1248.
Step 2: 3-[(1-Carboxyvinyl)oxy]benzoate => 6-Amino-6-deoxyfutalosine. S-Adenosyl-L-methionine + 3-[(1-Carboxyvinyl)oxy]benzoate + H2O <=> 6-Amino-6-deoxyfutalosine + L-Methionine + HCO3- (R10667, EC 2.5.1.120). Catalysed by aminodeoxyfutalosine synthase: TtJL18_1247.
Step 3: 6-Amino-6-deoxyfutalosine => Futalosine. 6-Amino-6-deoxyfutalosine + H2O <=> Futalosine + Ammonia (R10695, EC 3.5.4.40). Catalysed by aminodeoxyfutalosine deaminase: TtJL18_1175.
Step 4: Futalosine => Dehypoxanthine futalosine. Futalosine + H2O <=> Dehypoxanthine futalosine + Hypoxanthine (R08587, EC 3.2.2.26). Catalysed by futalosine hydrolase: TtJL18_1519.
Step 5: Dehypoxanthine futalosine => Cyclic dehypoxanthine futalosine. Dehypoxanthine futalosine + S-Adenosyl-L-methionine <=> Cyclic dehypoxanthine futalosine + 5'-Deoxyadenosine + L-Methionine (R08588, EC 1.21.98.1). Catalysed by cyclic dehypoxanthinyl futalosine synthase: TtJL18_0967.
Step 6: Cyclic dehypoxanthine futalosine => 1,4-Dihydroxy-6-naphthoate. Cyclic dehypoxanthine futalosine <=> 1,4-Dihydroxy-6-naphthoate + Glycerone (R08589, EC 4.1.99.29). Catalysed by 5,8-dihydroxy-2-naphthoate synthase: TtJL18_0475.

Further reactions
- (1R,6R)-6-Hydroxy-2-succinylcyclohexa-2,4-diene-1-carboxylate => 2-Succinylbenzoate. 2-Succinylbenzoate + H2O <=> (1R,6R)-6-Hydroxy-2-succinylcyclohexa-2,4-diene-1-carboxylate (R04031, EC 4.2.1.113). Catalysed by o-succinylbenzoate synthase: TtJL18_1173.
- 1,4-Dihydroxy-2-naphthoyl-CoA => 1,4-Dihydroxy-2-naphthoate. 1,4-Dihydroxy-2-naphthoyl-CoA + H2O <=> 1,4-Dihydroxy-2-naphthoate + CoA (R07262, EC 3.1.2.28). Catalysed by 1,4-dihydroxy-2-naphthoyl-CoA hydrolase: TtJL18_0499.
- 4-Hydroxybenzoate + all-trans-Polyprenyl diphosphate => 4-Hydroxy-3-polyprenylbenzoate. all-trans-Polyprenyl diphosphate + 4-Hydroxybenzoate <=> 4-Hydroxy-3-polyprenylbenzoate + Diphosphate (R05000, EC 2.5.1.39). Catalysed by 4-hydroxybenzoate polyprenyltransferase: TtJL18_1467.
- 2-Methoxy-6-all-trans-polyprenyl-1,4-benzoquinol => 5-Methoxy-2-methyl-3-(all-trans-polyprenyl)benzene-1,4-diol. S-Adenosyl-L-methionine + 2-Methoxy-6-all-trans-polyprenyl-1,4-benzoquinol <=> S-Adenosyl-L-homocysteine + 5-Methoxy-2-methyl-3-(all-trans-polyprenyl)benzene-1,4-diol (R09737, EC 2.1.1.201). Catalysed by demethylmenaquinone methyltransferase / 2-methoxy-6-polyprenyl-1,4-benzoquinol methylase: TtJL18_1948.
- Demethylmenaquinol => Menaquinol. Demethylmenaquinol + S-Adenosyl-L-methionine <=> Menaquinol + S-Adenosyl-L-homocysteine (R09736, EC 2.1.1.163). Catalysed by demethylmenaquinone methyltransferase / 2-methoxy-6-polyprenyl-1,4-benzoquinol methylase: TtJL18_1948.
- 4-Hydroxy-3-polyprenylbenzoate => 2-Polyprenylphenol. 2-Polyprenylphenol + CO2 <=> 4-Hydroxy-3-polyprenylbenzoate (R04985, EC 4.1.1.98). Catalysed by 4-hydroxy-3-polyprenylbenzoate decarboxylase: TtJL18_1706; flavin prenyltransferase: TtJL18_1999.
- 2-Polyprenyl-6-methoxy-1,4-benzoquinone + S-Adenosyl-L-methionine <=> 2-Polyprenyl-3-methyl-6-methoxy-1,4-benzoquinone + S-Adenosyl-L-homocysteine (R08774). Catalysed by demethylmenaquinone methyltransferase / 2-methoxy-6-polyprenyl-1,4-benzoquinol methylase: TtJL18_1948.

This pathway is Ubiquinone and other terpenoid-quinone biosynthesis - Thermus thermophilus JL-18.
KEGG pathway ttl00130
Class: Metabolism > Metabolism of cofactors and vitamins

Modules complete in this genome
- Menaquinone biosynthesis, futalosine pathway (M00930)
